Pathway: Fatty acid metabolism - Ictidomys tridecemlineatus (thirteen-lined ground squirrel) (part 2 of 2)
KEGG pathway iti01212
Organism: Ictidomys tridecemlineatus (thirteen-lined ground squirrel) (Eukaryotes > Animals > Mammals > Rodents)
Projected from a reference pathway through KEGG orthologs, so not all of it need apply to this organism.

[beta-Oxidation (module M00087, complete in this genome)]
Step 25: Butanoyl-CoA <=> Crotonoyl-CoA. Butanoyl-CoA + FAD <=> FADH2 + Crotonoyl-CoA (R01175, EC 1.3.3.6, 1.3.8.1, 1.3.8.7). Catalysed by acyl-CoA oxidase: Acox3, Acox1; butyryl-CoA dehydrogenase: Acads; acyl-CoA dehydrogenase: Acadm; short-chain 2-methylacyl-CoA dehydrogenase: Acadsb.
Step 26: Crotonoyl-CoA <=> (S)-3-Hydroxybutanoyl-CoA. (S)-3-Hydroxybutanoyl-CoA <=> Crotonoyl-CoA + H2O (R03026, EC 4.2.1.17). Catalysed by enoyl-CoA hydratase: Echs1; enoyl-CoA hydratase / 3-hydroxyacyl-CoA dehydrogenase / 3,2-trans-enoyl-CoA isomerase: 101954746; enoyl-CoA hydratase / long-chain 3-hydroxyacyl-CoA dehydrogenase: Hadha.
Step 27: (S)-3-Hydroxybutanoyl-CoA <=> Acetoacetyl-CoA. (S)-3-Hydroxybutanoyl-CoA + NAD+ <=> Acetoacetyl-CoA + NADH + H+ (R01975, EC 1.1.1.35). Catalysed by 3-hydroxyacyl-CoA dehydrogenase: Hadh; enoyl-CoA hydratase / 3-hydroxyacyl-CoA dehydrogenase / 3,2-trans-enoyl-CoA isomerase: 101954746.
Step 28: Acetoacetyl-CoA <=> Acetyl-CoA. 2 Acetyl-CoA <=> CoA + Acetoacetyl-CoA (R00238, EC 2.3.1.16, 2.3.1.9). Catalysed by acetyl-CoA C-acetyltransferase: Acat2, Acat1; acetyl-CoA acyltransferase 2: Acaa2; acetyl-CoA acyltransferase: Hadhb; acetyl-CoA acyltransferase 1: 101972042, 101973579.

[Fatty acid elongation in mitochondria (module M00085, complete in this genome)]
Step 1: Acyl-CoA + Acetyl-CoA => 3-Oxoacyl-CoA. Acyl-CoA + Acetyl-CoA <=> CoA + 3-Oxoacyl-CoA (R00391, EC 2.3.1.16). Catalysed by acetyl-CoA acyltransferase 2: Acaa2; acetyl-CoA acyltransferase: Hadhb.
Step 2: 3-Oxoacyl-CoA => (3S)-3-Hydroxyacyl-CoA. (3S)-3-Hydroxyacyl-CoA + NAD+ <=> 3-Oxoacyl-CoA + NADH + H+ (R01778, EC 1.1.1.211, 1.1.1.35). Catalysed by 3-hydroxyacyl-CoA dehydrogenase: Hadh; enoyl-CoA hydratase / long-chain 3-hydroxyacyl-CoA dehydrogenase: Hadha.
Step 3: (3S)-3-Hydroxyacyl-CoA => trans-2,3-Dehydroacyl-CoA. (3S)-3-Hydroxyacyl-CoA <=> trans-2,3-Dehydroacyl-CoA + H2O (R02685, EC 4.2.1.17). Catalysed by enoyl-CoA hydratase: Echs1; enoyl-CoA hydratase / long-chain 3-hydroxyacyl-CoA dehydrogenase: Hadha.
Step 4: trans-2,3-Dehydroacyl-CoA => Acyl-CoA. Acyl-CoA + NADP+ <=> trans-2,3-Dehydroacyl-CoA + NADPH + H+ (R07162, EC 1.3.1.38). Catalysed by mitochondrial enoyl-[acyl-carrier protein] reductase / trans-2-enoyl-CoA reductase: Mecr.
Step 5: From the substrate of step 1: Butanoyl-CoA + Acetyl-CoA <=> 3-Oxohexanoyl-CoA. Reaction R01177 (Acat2, Acat1, Acaa2, Hadhb, 101972042, 101973579), as in step 24 of module M00087.
Step 6: 3-Oxohexanoyl-CoA <=> (S)-Hydroxyhexanoyl-CoA. Reaction R04748 (Hadh, 101954746, Hadha), as in step 23 of module M00087.
Step 7: (S)-Hydroxyhexanoyl-CoA <=> trans-Hex-2-enoyl-CoA. Reaction R04749 (Echs1, 101954746, Hadha), as in step 22 of module M00087.
Step 8: trans-Hex-2-enoyl-CoA => Hexanoyl-CoA. trans-Hex-2-enoyl-CoA + NADPH + H+ <=> Hexanoyl-CoA + NADP+ (R06985, EC 1.3.1.38). Catalysed by mitochondrial enoyl-[acyl-carrier protein] reductase / trans-2-enoyl-CoA reductase: Mecr.
Step 9: Hexanoyl-CoA + Acetyl-CoA <=> 3-Oxooctanoyl-CoA. Reaction R04747 (Acaa2, Hadhb, 101972042, 101973579), as in step 20 of module M00087.
Step 10: 3-Oxooctanoyl-CoA <=> (S)-3-Hydroxyoctanoyl-CoA. Reaction R04745 (Hadh, 101954746, Hadha), as in step 19 of module M00087.
Step 11: (S)-3-Hydroxyoctanoyl-CoA <=> trans-Oct-2-enoyl-CoA. Reaction R04746 (Echs1, 101954746, Hadha), as in step 18 of module M00087.
Step 12: trans-Oct-2-enoyl-CoA => Octanoyl-CoA. Octanoyl-CoA + NADP+ <=> trans-Oct-2-enoyl-CoA + NADPH + H+ (R03776, EC 1.3.1.38). Catalysed by mitochondrial enoyl-[acyl-carrier protein] reductase / trans-2-enoyl-CoA reductase: Mecr.
Step 13: Octanoyl-CoA + Acetyl-CoA <=> 3-Oxodecanoyl-CoA. Reaction R03778 (Acaa2, Hadhb, 101972042, 101973579), as in step 16 of module M00087.
Step 14: 3-Oxodecanoyl-CoA <=> (S)-Hydroxydecanoyl-CoA. Reaction R04743 (Hadh, 101954746, Hadha), as in step 15 of module M00087.
Step 15: (S)-Hydroxydecanoyl-CoA <=> trans-Dec-2-enoyl-CoA. Reaction R04744 (Echs1, 101954746, Hadha), as in step 14 of module M00087.
Step 16: trans-Dec-2-enoyl-CoA => Decanoyl-CoA. Decanoyl-CoA + NADP+ <=> trans-Dec-2-enoyl-CoA + NADPH + H+ (R04753, EC 1.3.1.38). Catalysed by mitochondrial enoyl-[acyl-carrier protein] reductase / trans-2-enoyl-CoA reductase: Mecr.
Step 17: Decanoyl-CoA + Acetyl-CoA <=> 3-Oxododecanoyl-CoA. Reaction R04742 (Acaa2, Hadhb, 101972042, 101973579), as in step 12 of module M00087.
Step 18: 3-Oxododecanoyl-CoA <=> (S)-3-Hydroxydodecanoyl-CoA. Reaction R04741 (Hadh, 101954746, Hadha), as in step 11 of module M00087.
Step 19: (S)-3-Hydroxydodecanoyl-CoA <=> 2-trans-Dodecenoyl-CoA. Reaction R04170 (Echs1, 101954746, Hadha), as in step 10 of module M00087.
Step 20: 2-trans-Dodecenoyl-CoA => Lauroyl-CoA. Lauroyl-CoA + NADP+ <=> 2-trans-Dodecenoyl-CoA + NADPH + H+ (R03856, EC 1.3.1.38). Catalysed by mitochondrial enoyl-[acyl-carrier protein] reductase / trans-2-enoyl-CoA reductase: Mecr.
Step 21: Lauroyl-CoA + Acetyl-CoA <=> 3-Oxotetradecanoyl-CoA. Reaction R03858 (Acaa2, Hadhb, 101972042, 101973579), as in step 8 of module M00087.
Step 22: 3-Oxotetradecanoyl-CoA <=> (S)-3-Hydroxytetradecanoyl-CoA. Reaction R04739 (Hadh, 101954746, Hadha), as in step 7 of module M00087.
Step 23: (S)-3-Hydroxytetradecanoyl-CoA <=> trans-Tetradec-2-enoyl-CoA. Reaction R04740 (Echs1, 101954746, Hadha), as in step 6 of module M00087.
Step 24: trans-Tetradec-2-enoyl-CoA => Tetradecanoyl-CoA. Tetradecanoyl-CoA + NADP+ <=> trans-Tetradec-2-enoyl-CoA + NADPH + H+ (R03989, EC 1.3.1.38). Catalysed by mitochondrial enoyl-[acyl-carrier protein] reductase / trans-2-enoyl-CoA reductase: Mecr.
Step 25: Tetradecanoyl-CoA + Acetyl-CoA <=> 3-Oxopalmitoyl-CoA. Reaction R03991 (Acaa2, Hadhb, 101972042, 101973579), as in step 4 of module M00087.
Step 26: 3-Oxopalmitoyl-CoA <=> (S)-3-Hydroxyhexadecanoyl-CoA. Reaction R04737 (Hadh, 101954746, Hadha), as in step 3 of module M00087.
Step 27: (S)-3-Hydroxyhexadecanoyl-CoA <=> trans-Hexadec-2-enoyl-CoA. Reaction R04738 (Echs1, 101954746, Hadha), as in step 2 of module M00087.
Step 28: trans-Hexadec-2-enoyl-CoA => Palmitoyl-CoA. Palmitoyl-CoA + NADP+ <=> trans-Hexadec-2-enoyl-CoA + NADPH + H+ (R01278, EC 1.3.1.38). Catalysed by mitochondrial enoyl-[acyl-carrier protein] reductase / trans-2-enoyl-CoA reductase: Mecr.

[beta-Oxidation, peroxisome, VLCFA (module M00861, complete in this genome)]
Step 1: (6Z,9Z,12Z,15Z,18Z,21Z)-Tetracosahexaenoyl-CoA => (2E,6Z,9Z,12Z,15Z,18Z,21Z)-Tetracosaheptaenoyl-CoA. (6Z,9Z,12Z,15Z,18Z,21Z)-Tetracosahexaenoyl-CoA + Oxygen <=> (2E,6Z,9Z,12Z,15Z,18Z,21Z)-Tetracosaheptaenoyl-CoA + Hydrogen peroxide (R07934, EC 1.3.3.6). Catalysed by acyl-CoA oxidase: Acox3, Acox1.
Step 2: (2E,6Z,9Z,12Z,15Z,18Z,21Z)-Tetracosaheptaenoyl-CoA => (3R,6Z,9Z,12Z,15Z,18Z,21Z)-3-Hydroxytetracosahexaenoyl-CoA. (3R,6Z,9Z,12Z,15Z,18Z,21Z)-3-Hydroxytetracosahexaenoyl-CoA <=> (2E,6Z,9Z,12Z,15Z,18Z,21Z)-Tetracosaheptaenoyl-CoA + H2O (R07935, EC 4.2.1.119). Catalysed by (3R)-3-hydroxyacyl-CoA dehydrogenase / 3a,7a,12a-trihydroxy-5b-cholest-24-enoyl-CoA hydratase / enoyl-CoA hydratase 2: 101970390, Hsd17b4 (101975732).
Step 3: (3R,6Z,9Z,12Z,15Z,18Z,21Z)-3-Hydroxytetracosahexaenoyl-CoA => (6Z,9Z,12Z,15Z,18Z,21Z)-3-Oxotetracosahexaenoyl-CoA. (3R,6Z,9Z,12Z,15Z,18Z,21Z)-3-Hydroxytetracosahexaenoyl-CoA + NAD+ <=> (6Z,9Z,12Z,15Z,18Z,21Z)-3-Oxotetracosahexaenoyl-CoA + NADH + H+ (R07936, EC 1.1.1.-). Catalysed by (3R)-3-hydroxyacyl-CoA dehydrogenase / 3a,7a,12a-trihydroxy-5b-cholest-24-enoyl-CoA hydratase / enoyl-CoA hydratase 2: 101970390, Hsd17b4.
Step 4: (6Z,9Z,12Z,15Z,18Z,21Z)-3-Oxotetracosahexaenoyl-CoA => (4Z,7Z,10Z,13Z,16Z,19Z)-Docosahexaenoyl-CoA. (4Z,7Z,10Z,13Z,16Z,19Z)-Docosahexaenoyl-CoA + Acetyl-CoA <=> CoA + (6Z,9Z,12Z,15Z,18Z,21Z)-3-Oxotetracosahexaenoyl-CoA (R07937, EC 2.3.1.16, 2.3.1.176). Catalysed by acetyl-CoA acyltransferase 1: 101972042, 101973579; sterol carrier protein 2: Scp2 (101965342).
Step 5: New starting compound: (6Z,9Z,12Z,15Z,18Z)-Tetracosapentaenoyl-CoA => (2E,6Z,9Z,12Z,15Z,18Z)-Tetracosahexaenoyl-CoA. (6Z,9Z,12Z,15Z,18Z)-Tetracosapentaenoyl-CoA + Oxygen <=> (2E,6Z,9Z,12Z,15Z,18Z)-Tetracosahexaenoyl-CoA + Hydrogen peroxide (R07950, EC 1.3.3.6). Catalysed by acyl-CoA oxidase: Acox3, Acox1.
Step 6: (2E,6Z,9Z,12Z,15Z,18Z)-Tetracosahexaenoyl-CoA => (3R,6Z,9Z,12Z,15Z,18Z)-3-Hydroxytetracosapentaenoyl-CoA. (3R,6Z,9Z,12Z,15Z,18Z)-3-Hydroxytetracosapentaenoyl-CoA <=> (2E,6Z,9Z,12Z,15Z,18Z)-Tetracosahexaenoyl-CoA + H2O (R07951, EC 4.2.1.119). Catalysed by (3R)-3-hydroxyacyl-CoA dehydrogenase / 3a,7a,12a-trihydroxy-5b-cholest-24-enoyl-CoA hydratase / enoyl-CoA hydratase 2: 101970390, Hsd17b4.
Step 7: (3R,6Z,9Z,12Z,15Z,18Z)-3-Hydroxytetracosapentaenoyl-CoA => (6Z,9Z,12Z,15Z,18Z)-3-Oxotetracosapentaenoyl-CoA. (3R,6Z,9Z,12Z,15Z,18Z)-3-Hydroxytetracosapentaenoyl-CoA + NAD+ <=> (6Z,9Z,12Z,15Z,18Z)-3-Oxotetracosapentaenoyl-CoA + NADH + H+ (R07952, EC 1.1.1.-). Catalysed by (3R)-3-hydroxyacyl-CoA dehydrogenase / 3a,7a,12a-trihydroxy-5b-cholest-24-enoyl-CoA hydratase / enoyl-CoA hydratase 2: 101970390, Hsd17b4.
Step 8: (6Z,9Z,12Z,15Z,18Z)-3-Oxotetracosapentaenoyl-CoA => (4Z,7Z,10Z,13Z,16Z)-Docosapentaenoyl-CoA. (4Z,7Z,10Z,13Z,16Z)-Docosapentaenoyl-CoA + Acetyl-CoA <=> CoA + (6Z,9Z,12Z,15Z,18Z)-3-Oxotetracosapentaenoyl-CoA (R07953, EC 2.3.1.16, 2.3.1.176). Catalysed by acetyl-CoA acyltransferase 1: 101972042, 101973579; sterol carrier protein 2: Scp2.

[Fatty acid biosynthesis, initiation (module M00082, complete in this genome)]
Step 1: Acetyl-CoA => Malonyl-CoA. ATP + Acetyl-CoA + HCO3- <=> ADP + Orthophosphate + Malonyl-CoA (R00742, EC 6.4.1.2). Catalysed by acetyl-CoA carboxylase / biotin carboxylase 1: Acaca (101972551).
Step 2: Malonyl-CoA => Malonyl-[acyl-carrier protein]. Malonyl-CoA + Acyl-carrier protein <=> CoA + Malonyl-[acyl-carrier protein] (R01626, EC 2.3.1.39, 2.3.1.85). Catalysed by [acyl-carrier-protein] S-malonyltransferase: Mcat (101969341); fatty acid synthase, animal type: Fasn.
Step 3: From the substrate of step 1: Acetyl-CoA => Acetyl-[acyl-carrier protein]. Acetyl-CoA + Acyl-carrier protein <=> CoA + Acetyl-[acyl-carrier protein] (R01624, EC 2.3.1.85). Catalysed by fatty acid synthase, animal type: Fasn.
Step 4: Acetyl-[acyl-carrier protein] + Malonyl-[acyl-carrier protein] => Acetoacetyl-[acp]. Reaction R04355 (Fasn, Oxsm), as in step 1 of module M00083.

[Further reactions]
- Hexadecanoic acid => Palmitoyl-CoA. ATP + Hexadecanoic acid + CoA <=> AMP + Palmitoyl-CoA + Diphosphate (R01280, EC 6.2.1.3). Catalysed by long-chain-fatty-acid---CoA ligase: Acsl4 (101958941), Acsl5 (101964523), Acsl1 (101974210), Acsl6 (101977126), Acsl3 (101978695); long-chain-fatty-acid---CoA ligase: 101956870, 101957161, Acsbg1 (101960224).
- Hexadecanoyl-[acp] => Hexadecanoic acid. Hexadecanoyl-[acp] + H2O <=> Acyl-carrier protein + Hexadecanoic acid (R01706, EC 2.3.1.85). Catalysed by fatty acid synthase, animal type: Fasn.
- Hexadecanoyl-[acp] => 3-Oxostearoyl-[acp]. Hexadecanoyl-[acp] + Malonyl-[acyl-carrier protein] <=> 3-Oxostearoyl-[acp] + Acyl-carrier protein + CO2 (R07762, EC 2.3.1.179, 2.3.1.199). Catalysed by 3-oxoacyl-[acyl-carrier-protein] synthase II: Oxsm; elongation of very long chain fatty acids protein 6: Elovl6 (101964762).
- Palmitoyl-CoA => Hexadecanoic acid. Palmitoyl-CoA + H2O <=> CoA + Hexadecanoic acid (R01274, EC 3.1.2.22). Catalysed by palmitoyl-protein thioesterase: 101967815, Ppt1 (101970007).
- Palmitoyl-CoA => 3-Oxostearoyl-CoA. Malonyl-CoA + Palmitoyl-CoA <=> 3-Oxostearoyl-CoA + CoA + CO2 (R07758, EC 2.3.1.199). Catalysed by elongation of very long chain fatty acids protein 6: Elovl6.
- 3-Oxostearoyl-CoA => 3-Hydroxyoctadecanoyl-CoA. 3-Oxostearoyl-CoA + NADPH + H+ <=> 3-Hydroxyoctadecanoyl-CoA + NADP+ (R07759, EC 1.1.1.330). Catalysed by 17beta-estradiol 17-dehydrogenase / very-long-chain 3-oxoacyl-CoA reductase: Hsd17b12 (101965649), 101969694.
- 3-Hydroxyoctadecanoyl-CoA => (2E)-Octadecenoyl-CoA. 3-Hydroxyoctadecanoyl-CoA <=> (2E)-Octadecenoyl-CoA + H2O (R07760, EC 4.2.1.134). Catalysed by very-long-chain (3R)-3-hydroxyacyl-CoA dehydratase: Hacd3 (101968178), Hacd4 (101968470), Hacd1 (101972673), Hacd2 (101977505).
- (2E)-Octadecenoyl-CoA => Stearoyl-CoA. (2E)-Octadecenoyl-CoA + NADPH + H+ <=> Stearoyl-CoA + NADP+ (R07761, EC 1.3.1.93). Catalysed by very-long-chain enoyl-CoA reductase: Tecr (101972992).
- Links Stearoyl-CoA and Oleoyl-CoA. Stearoyl-CoA + 2 Ferrocytochrome b5 + Oxygen + 2 H+ <=> Oleoyl-CoA + 2 Ferricytochrome b5 + 2 H2O (R02222, EC 1.14.19.1). Catalysed by stearoyl-CoA desaturase (Delta-9 desaturase): 101964310, 101965270, 101965950, 101966452, Scd5 (101972336).
- Linoleoyl-CoA => gamma-Linolenoyl-CoA. Linoleoyl-CoA + 2 Ferrocytochrome b5 + Oxygen + 2 H+ <=> gamma-Linolenoyl-CoA + 2 Ferricytochrome b5 + 2 H2O (R03814, EC 1.14.19.3). Catalysed by acyl-CoA 6-desaturase (Delta-6 desaturase): Fads2 (101971427).
- (9Z,12Z,15Z)-Octadecatrienoyl-CoA => (6Z,9Z,12Z,15Z)-Octadecatetraenoyl-CoA. (9Z,12Z,15Z)-Octadecatrienoyl-CoA + 2 Ferrocytochrome b5 + Oxygen + 2 H+ <=> (6Z,9Z,12Z,15Z)-Octadecatetraenoyl-CoA + 2 Ferricytochrome b5 + 2 H2O (R07933, EC 1.14.19.3). Catalysed by acyl-CoA 6-desaturase (Delta-6 desaturase): Fads2.
- Oleoyl-CoA => (6Z,9Z)-Octadecadienoyl-CoA. Oleoyl-CoA + 2 Ferrocytochrome b5 + Oxygen + 2 H+ <=> (6Z,9Z)-Octadecadienoyl-CoA + 2 Ferricytochrome b5 + 2 H2O (R12167, EC 1.14.19.3). Catalysed by acyl-CoA 6-desaturase (Delta-6 desaturase): Fads2.
- L-Palmitoylcarnitine => Palmitoyl-CoA. Palmitoyl-CoA + L-Carnitine <=> CoA + L-Palmitoylcarnitine (R01923, EC 2.3.1.21). Catalysed by carnitine O-palmitoyltransferase 1, liver isoform: Cpt1a (101963835); carnitine O-palmitoyltransferase 2: Cpt2 (101964466); carnitine O-palmitoyltransferase 1, muscle isoform: Cpt1b (101975531); carnitine O-palmitoyltransferase 1, brain isoform: Cpt1c (101963645).
- (9Z,12Z,15Z,18Z,21Z)-Tetracosapentaenoyl-CoA => (6Z,9Z,12Z,15Z,18Z,21Z)-Tetracosahexaenoyl-CoA. (9Z,12Z,15Z,18Z,21Z)-Tetracosapentaenoyl-CoA + 2 Ferrocytochrome b5 + Oxygen + 2 H+ <=> (6Z,9Z,12Z,15Z,18Z,21Z)-Tetracosahexaenoyl-CoA + 2 Ferricytochrome b5 + 2 H2O (R11110, EC 1.14.19.3). Catalysed by acyl-CoA 6-desaturase (Delta-6 desaturase): Fads2.
- (9Z,12Z,15Z,18Z)-Tetracosatetraenoyl-CoA => (6Z,9Z,12Z,15Z,18Z)-Tetracosapentaenoyl-CoA. (9Z,12Z,15Z,18Z)-Tetracosatetraenoyl-CoA + 2 Ferrocytochrome b5 + Oxygen + 2 H+ <=> (6Z,9Z,12Z,15Z,18Z)-Tetracosapentaenoyl-CoA + 2 Ferricytochrome b5 + 2 H2O (R11111, EC 1.14.19.3). Catalysed by acyl-CoA 6-desaturase (Delta-6 desaturase): Fads2.
- Icosenoyl-CoA => (8Z,11Z)-Icosadienoyl-CoA. Icosenoyl-CoA + 2 Ferrocytochrome b5 + Oxygen + 2 H+ <=> (8Z,11Z)-Icosadienoyl-CoA + 2 Ferricytochrome b5 + 2 H2O (R12168, EC 1.14.19.3). Catalysed by acyl-CoA 6-desaturase (Delta-6 desaturase): Fads2.
- (8Z,11Z)-Icosadienoyl-CoA => (5Z,8Z,11Z)-Icosatrienoyl-CoA. (8Z,11Z)-Icosadienoyl-CoA + 2 Ferrocytochrome b5 + Oxygen + 2 H+ <=> (5Z,8Z,11Z)-Icosatrienoyl-CoA + 2 Ferricytochrome b5 + 2 H2O (R12169, EC 1.14.19.44). Catalysed by acyl-CoA (8-3)-desaturase (Delta-5 desaturase): Fads1 (101971137).
- (11Z,14Z,17Z)-Icosatrienoyl-CoA => (8Z,11Z,14Z,17Z)-Icosatetraenoyl-CoA. (11Z,14Z,17Z)-Icosatrienoyl-CoA + 2 Ferrocytochrome b5 + Oxygen + 2 H+ <=> (8Z,11Z,14Z,17Z)-Icosatetraenoyl-CoA + 2 Ferricytochrome b5 + 2 H2O (R12170, EC 1.14.19.3). Catalysed by acyl-CoA 6-desaturase (Delta-6 desaturase): Fads2.
- (8Z,11Z,14Z,17Z)-Icosatetraenoyl-CoA => (5Z,8Z,11Z,14Z,17Z)-Icosapentaenoyl-CoA. (8Z,11Z,14Z,17Z)-Icosatetraenoyl-CoA + 2 Ferrocytochrome b5 + Oxygen + 2 H+ <=> (5Z,8Z,11Z,14Z,17Z)-Icosapentaenoyl-CoA + 2 Ferricytochrome b5 + 2 H2O (R11060, EC 1.14.19.44). Catalysed by acyl-CoA (8-3)-desaturase (Delta-5 desaturase): Fads1.
- (11Z,14Z)-Icosadienoyl-CoA => 8,11,14-Eicosatrienoyl-CoA. (11Z,14Z)-Icosadienoyl-CoA + 2 Ferrocytochrome b5 + Oxygen + 2 H+ <=> 8,11,14-Eicosatrienoyl-CoA + 2 Ferricytochrome b5 + 2 H2O (R12171, EC 1.14.19.3). Catalysed by acyl-CoA 6-desaturase (Delta-6 desaturase): Fads2.
- 8,11,14-Eicosatrienoyl-CoA => Arachidonyl-CoA. 8,11,14-Eicosatrienoyl-CoA + 2 Ferrocytochrome b5 + Oxygen + 2 H+ <=> Arachidonyl-CoA + 2 Ferricytochrome b5 + 2 H2O (R11059, EC 1.14.19.44). Catalysed by acyl-CoA (8-3)-desaturase (Delta-5 desaturase): Fads1.
- Malonate => Malonyl-CoA. ATP + Malonate + CoA <=> AMP + Diphosphate + Malonyl-CoA (R12300, EC 6.2.1.76, 6.2.1.-). Catalysed by malonyl-CoA/methylmalonyl-CoA synthetase: Acsf3 (101965072).

[Other genes on the map]
- Elovl2 (101977837): elongation of very long chain fatty acids protein 2 [K10205; EC 2.3.1.199]
- 101955374: elongation of very long chain fatty acids protein 5 [K10244; EC 2.3.1.199]
- Elovl5 (101957196): elongation of very long chain fatty acids protein 5 [K10244; EC 2.3.1.199]
- 101963600: elongation of very long chain fatty acids protein 5 [K10244; EC 2.3.1.199]
- Elovl1 (101954292): elongation of very long chain fatty acids protein 1 [K10247; EC 2.3.1.199]
- Elovl3 (101975803): elongation of very long chain fatty acids protein 3 isoform X2 [K10248; EC 2.3.1.199]
- Elovl4 (101976819): elongation of very long chain fatty acids protein 4 [K10249; EC 2.3.1.199]
- Elovl7 (101976224): elongation of very long chain fatty acids protein 7 isoform X1 [K10250; EC 2.3.1.199]
- Hsd17b8 (101957004): estradiol 17-beta-dehydrogenase 8 isoform X2 [K13370; EC 1.1.1.62, 1.1.1.239]

[Modules complete in this genome]
- beta-Oxidation, acyl-CoA synthesis (M00086)
- Fatty acid elongation in endoplasmic reticulum (M00415)
- Fatty acid biosynthesis, initiation (M00082)
- Fatty acid biosynthesis, elongation (M00083)
- Fatty acid elongation in mitochondria (M00085)
- beta-Oxidation (M00087)
- beta-Oxidation, peroxisome, VLCFA (M00861)
- Fatty acid biosynthesis in mitochondria, animals (M00873)
